De Novo Triacylglycerol Biosynthesis TG(16:0/22:1(13Z)/22:5(4Z,7Z,10Z,13Z,16Z)) (SMP0074189, PW075205)

Organism: Bos taurus
Category: Metabolic

Summary
A triglyceride (TG, triacylglycerol, TAG, or triacylglyceride) is an ester derived from glycerol and three fatty acids. Triglycerides are the main constituents of body fat in humans and other animals, as well as vegetable fat. They are also present in the blood to enable the bidirectional transference of adipose fat and blood glucose from the liver, and are a major component of human skin oils (Wikipedia). De novo biosynthesis of triglycerides is also known as the phosphatidic acid pathway, and it is mainly associated with the liver and adipose tissue. All membrane-localized enzymes are coloured dark green in the image. First, dihydroxyacetone phosphate (or glycerone phosphate) from glycolysis is used by the cytosolic enzyme glycerol-3-phosphate dehydrogenase [NAD(+)] to synthesize sn-glycerol 3-phosphate. Second, the mitochondrial outer membrane enzyme glycerol-3-phosphate acyltransferase esterifies an acyl-group to the sn-1 position of sn-glycerol 3-phosphate to form 1-acyl-sn-glycerol 3-phosphate (lysophosphatidic acid or LPA). The next three steps are localized to the endoplasmic reticulum membrane. The enzyme 1-acyl-sn-glycerol-3-phosphate acyltransferase converts LPA into phosphatidic acid (1,2-diacyl-sn-glycerol 3-phosphate) by esterifying an acyl-group to the sn-2 position of the glycerol backbone. Next, magnesium-dependent phosphatidate phosphatase catalyzes the conversion of phosphatidic acid into diacylglycerol. Last, the enzyme diacylglycerol O-acyltransferase synthesizes triacylglycerol from diacylglycerol and a fatty acyl-CoA.

Reactions
1. NADH + Dihydroxyacetone phosphate + Hydrogen Ion => NAD + Glycerol 3-phosphate; enzyme: Glycerol-3-phosphate dehydrogenase [NAD(+)], cytoplasmic (GPD1)
2. Palmityl-CoA + Glycerol 3-phosphate => Coenzyme A + LPA(16:0/0:0); enzyme: Dihydroxyacetone phosphate acyltransferase (GNPAT)
3. Transport: LPA(16:0/0:0) [Mitochondrial Outer Membrane] => LPA(16:0/0:0) [Endoplasmic Reticulum Membrane]
4. LPA(16:0/0:0) + Erucoyl-CoA => Coenzyme A + PA(16:0/22:1(13Z)); enzyme: 1-acyl-sn-glycerol-3-phosphate acyltransferase alpha (AGPAT1)
5. Water + PA(16:0/22:1(13Z)) => DG(16:0/22:1(13Z)/0:0) + Phosphate; enzyme: Lipin 1 (LPIN1)
6. DG(16:0/22:1(13Z)/0:0) + Osbondoyl-CoA => Coenzyme A + TG(16:0/22:1(13Z)/22:5(4Z,7Z,10Z,13Z,16Z)); enzyme: Diacylglycerol O-acyltransferase 1 (DGAT1)

Linked pathways
Glycolysis via Dihydroxyacetone phosphate

Proteins
Glycerol-3-phosphate dehydrogenase [NAD(+)], cytoplasmic (GPD1, Q5EA88); Dihydroxyacetone phosphate acyltransferase (GNPAT, A4IF87); Lipin 1 (LPIN1, E1BPE8); Diacylglycerol O-acyltransferase 1 (DGAT1, Q8MK44); 1-acyl-sn-glycerol-3-phosphate acyltransferase alpha (AGPAT1, Q95JH2)

Metabolites
Coenzyme A; DG(16:0/22:1(13Z)/0:0); Dihydroxyacetone phosphate; Erucoyl-CoA; Glycerol 3-phosphate; Hydrogen Ion; LPA(16:0/0:0); NAD; NADH; Osbondoyl-CoA; PA(16:0/22:1(13Z)); Palmityl-CoA; Phosphate; TG(16:0/22:1(13Z)/22:5(4Z,7Z,10Z,13Z,16Z)); Water